76857.9 (emmamglass/PATHGENN): Selenocompound metabolism
Organism: Fusobacterium polymorphum
7 reactions and 19 genes.
The model file names no subsystems; reactions are grouped by the subsystem or pathway that their identifiers have in BiGG, VMH, KEGG or MetaCyc, so a group may be only a fragment of its pathway.
Identifiers like fhw:RN87_10765 are KEGG genes, often of other species, which seem to stand in for this genome's matching genes.

1. O-phosphorylhomoserine phosphate-lyase (adding selenocysteine), EC 2.5.1.48
   O-Phosphorylhomoserine + Selenocysteine <-> Phosphate + Selenocystathionine  (cytosol)
   Genes: fhw:RN87_10765

2. Selenocystathionine L-homocysteine-lyase (deaminating), EC 4.4.1.8
   Selenocystathionine + H2O <-> Selenohomocysteine + NH3 + Pyruvate  (cytosol)
   Genes: fnc:HMPREF0946_00231 or fhw:RN87_09085 or fhw:RN87_09120

3. 5-methyltetrahydropteroyltri-L-glutamate:L-selenohomocysteine Se-methyltransferase, EC 2.1.1.13, 2.1.1.14
   5-Methyltetrahydropteroyltri-L-glutamate + Selenohomocysteine <-> Tetrahydropteroyltri-L-glutamate + Selenomethionine  (cytosol)
   Genes: fhw:RN87_11385 or daa:AKL17_2636

4. Selenomethionine methanethiol-lyase (deaminating), EC 4.4.1.1, 4.4.1.11
   Selenomethionine + H2O <-> Methaneselenol + NH3 + 2-Oxobutyrate  (cytosol)
   Genes: cbi:CLJ_B0032 or fhw:RN87_04690

5. methaneselenol:NADP+ oxidoreductase, EC 1.8.1.9
   Methylselenic acid + 2 NADPH + 3 H+ <-> Methaneselenol + 2 H2O + 2 NADP  (cytosol)
   Genes: mauu:NCTC10437_03774 or fhw:RN87_01410 or fhw:RN87_08630 or elm:ELI_0642

6. ATP:selenate adenylyltransferase, EC 2.7.7.4
   Selenate + ATP <-> Adenylylselenate + PPi  (cytosol)
   Genes: asol:BEN76_08350 or nmv:NITMOv2_0338 or fpla:A4U99_03100 or rpe:RPE_1761 or azm:DM194_02820 or ate:Athe_1194 or pmob:HG718_01310

7. Hydrogen selenide:NADP+ oxidoreductase, EC 1.8.1.-, 1.8.1.9
   Selenite + 3 NADPH + 4 H+ <-> 3 H2O + 3 NADP + Selenide  (cytosol)
   Genes: mauu:NCTC10437_03774 or fhw:RN87_01410 or fhw:RN87_08630 or elm:ELI_0642